Fermentations: Lactate in Shewanella amazonensis SB2B
Subsystem of Shewanella_amazonensis_SB2B_SEED_model (yw595/SEED), a genome-scale metabolic model of Shewanella amazonensis SB2B. It holds 3 reactions and 2 genes.

- Phosphate + H+ + D-Xylulose5-phosphate => H2O + Glyceraldehyde3-phosphate + Acetylphosphate in the cytosol. D-Xylulose 5-phosphate D-glyceraldehyde-3-phosphate-lyase (EC 4.1.2.9), encoded by peg.954.
- Phosphate + H+ + D-fructose-6-phosphate <=> H2O + Acetylphosphate + D-Erythrose4-phosphate in the cytosol. D-Fructose-6-phosphate D-erythrose-4-phosphate-lyase (EC 4.1.2.9), encoded by peg.954.
- NAD + D-Lactate <=> NADH + Pyruvate + H+ in the cytosol. (R)-Lactate:NAD+ oxidoreductase (EC 1.1.1.28), encoded by peg.641.

Genes: peg.954, peg.641